A KEGG organism pathway
Organism: Streptomyces sp. RLB1-33 (Prokaryotes > Bacteria > Actinomycetota > Streptomyces)
Derived from the reference map by orthology, which does not show that the pathway is active here.

[Interactions and regulation (reference wiring, genes placed by orthology)]
  Orthophosphate is linked to HEP84_24485 [senX3] (relation type not given).
  HEP84_24485 [senX3] activates HEP84_24480 [regX3] by phosphorylation.
  HEP84_24480 [regX3] induces expression of pstS/HEP84_21080 [pstS] and HEP84_24485 [senX3].
  Copper is linked to HEP84_39575 [cusS] (relation type not given).
  Potassium cation activates HEP84_08090 [kdpD]/HEP84_37550 [kdpD].
  HEP84_08090 [kdpD]/HEP84_37550 [kdpD] activates HEP84_08095 [kdpE]/HEP84_37555 [kdpE] by phosphorylation.
  HEP84_08095 [kdpE]/HEP84_37555 [kdpE] induces expression of kdpA and kdpB.

[Genes]
  HEP84_10960: alkaline phosphatase
  family: protein [K01113; EC 3.1.3.1]
  [EC:3.1.3.1]
  HEP84_16290: alkaline phosphatase
  HEP84_19465: alkaline phosphatase
  HEP84_24485: ATP-binding protein [K07768; EC 2.7.13.3]
  HEP84_24480: response regulator [K07776]
  HEP84_21080: substrate-binding domain-containing protein [K02040]
  pstS (HEP84_24945): (GenBank) phosphate ABC transporter substrate-binding protein PstS [K02040]
  HEP84_39575: ATP-binding protein [K07644; EC 2.7.13.3]
  whiG (HEP84_36055): (GenBank) RNA polymerase sigma factor WhiG [K02405]
  HEP84_08090: DUF4118 domain-containing protein [K07646; EC 2.7.13.3]
  HEP84_37550: ATP-binding protein [K07646; EC 2.7.13.3]
  HEP84_08095: response regulator transcription factor [K07667]
  HEP84_37555: response regulator [K07667]
  kdpA (HEP84_08110): (GenBank) potassium-transporting ATPase subunit KdpA [K01546]
  kdpB (HEP84_08105): (GenBank) potassium-transporting ATPase subunit KdpB [K01547; EC 7.2.2.6]
  kdpB (HEP84_40535): (GenBank) potassium-transporting ATPase subunit KdpB [K01547; EC 7.2.2.6]
  HEP84_08100: potassium-transporting ATPase subunit

The pathway described above: Two-component system - Streptomyces sp. RLB1-33
KEGG pathway strl02020
Class: Environmental Information Processing > Signal transduction
